One subsystem of P1_A10 (Mvgnu/glyclact), a genome-scale metabolic model of an organism or community that the file does not name: 4 reactions and 3 genes.
The model file names no subsystems; reactions are grouped by the subsystem or pathway that their identifiers have in BiGG, VMH, KEGG or MetaCyc, so a group may be only a fragment of its pathway.

- 5,6-Dihydrothymine + H2O → 3-Ureidoisobutyrate + H+ in the cytosol. Dihydropyrimidinase (dihydrothymine) (EC 3.5.2.2), encoded by BGGIACJH_04686.
- 3-Ureidoisobutyrate + H2O + 2 H+ → D-3-Amino-isobutanoate + CO2 + Ammonium in the cytosol. Beta-ureidopropionase (D-3-amino-isobutanoate forming), encoded by BGGIACJH_02267.
- 5,6-Dihydrothymine + Nicotinamide adenine dinucleotide phosphate ⇌ H+ + Nicotinamide adenine dinucleotide phosphate - reduced + Thymine in the cytosol. Dihydrothymin dehydrogenase (NADP) (EC 1.3.1.2), no gene assigned.
- N-Carbamoyl-beta-alanine + H2O + 2 H+ → Beta-Alanine + CO2 + Ammonium in the cytosol. B-ureidopropionase (EC 3.5.1.6), encoded by BGGIACJH_02349.

Genes: BGGIACJH_02267, BGGIACJH_04686, BGGIACJH_02349

Subsystem: Pyrimidine catabolism